One subsystem of iUMN146_1321 (pascalaldo/bigg_models_data), a genome-scale metabolic model of an organism or community that the file does not name: 22 reactions and 15 genes.

reaction | equation | compartment | EC | gene rule | PMID
Octadecenoate transport via proton symport | octadecenoate (n-C18:1) [periplasm] + H+ [periplasm] => octadecenoate (n-C18:1) [cytosol] + H+ [cytosol] | several | - | UM146_05090 | -
betaine (glycine betaine) transport in/out via proton symport | Glycine betaine [periplasm] + H+ [periplasm] <=> Glycine betaine [cytosol] + H+ [cytosol] | several | - | UM146_20790 | -
Hexadecanoate transport via proton symport | Hexadecanoate (n-C16:0) [periplasm] + H+ [periplasm] => Hexadecanoate (n-C16:0) [cytosol] + H+ [cytosol] | several | - | UM146_05095 | -
1-deoxy-d-xyluose transport | 1-deoxy-D-xylulose [extracellular space] <=> 1-deoxy-D-xylulose [periplasm] | several | - | UM146_16010 or UM146_10035 or UM146_05725 | -
Chitobiose transport via PTS | Chitobiose [periplasm] + Phosphoenolpyruvate [cytosol] => chitobiose-6-phosphate [cytosol] + Pyruvate [cytosol] | several | - | UM146_08470 and UM146_08460 and UM146_08465 and UM146_04545 and UM146_04540 | - Closed in the default model.
Nicotinamide riboside transport | N-Ribosylnicotinamide [periplasm] => N-Ribosylnicotinamide [cytosol] | several | - | UM146_13900 | -
Octadecanoate transport via proton symport | H+ [periplasm] + octadecanoate (n-C18:0) [periplasm] => octadecanoate (n-C18:0) [cytosol] + H+ [cytosol] | several | - | UM146_05090 | -
L-gulonate transport | L-gulonate [extracellular space] <=> L-gulonate [periplasm] | several | - | UM146_16010 or UM146_10035 or UM146_05725 | -
Tetradecanoate transport via proton symport | H+ [periplasm] + tetradecanoate (n-C14:0) [periplasm] => tetradecanoate (n-C14:0) [cytosol] + H+ [cytosol] | several | - | UM146_05085 | -
Dodecanoate transport via proton symport | Dodecanoate (n-C12:0) [periplasm] + H+ [periplasm] => Dodecanoate (n-C12:0) [cytosol] + H+ [cytosol] | several | - | UM146_05085 | -
myo-inositol transport | myo-Inositol [periplasm] + H+ [periplasm] => H+ [cytosol] + myo-Inositol [cytosol] | several | - | - | -
inositol transport in via proton symport | myo-Inositol [extracellular space] + H+ [extracellular space] <=> H+ [cytosol] + myo-Inositol [cytosol] | several | - | - | -
tricarballylate transport into periplasm | tricarballylate [extracellular space] => tricarballylate [periplasm] | several | - | - | -
L-leucine transport in via sodium symport | L-Leucine [periplasm] + Sodium [periplasm] <=> L-Leucine [cytosol] + Sodium [cytosol] | several | - | UM146_15355 | -
4-hydroxy-L-threonine transport | 4-Hydroxy-L-threonine [extracellular space] <=> 4-Hydroxy-L-threonine [periplasm] | several | - | UM146_16010 or UM146_10035 or UM146_05725 | -
Cyanate transport via proton symport (periplasm) | Cyanate [periplasm] + H+ [periplasm] => Cyanate [cytosol] + H+ [cytosol] | several | - | - | -
S-methylmethionine permease (periplasm) | S-Methyl-L-methionine [periplasm] + H+ [periplasm] => S-Methyl-L-methionine [cytosol] + H+ [cytosol] | several | - | - | -
2-O-alpha-mannosyl-D-glycerate transport via PEP:Pyr PTS (periplasm) | Phosphoenolpyruvate [cytosol] + 2(alpha-D-Mannosyl)-D-glycerate [periplasm] => Pyruvate [cytosol] + 2(alpha-D-Mannosyl-6-phosphate)-D-glycerate [cytosol] | several | - | - | -
3-hydroxycinnamic acid transport via proton symport; reversible (periplasm) | 3-hydroxycinnamic acid [periplasm] + H+ [periplasm] <=> 3-hydroxycinnamic acid [cytosol] + H+ [cytosol] | several | - | - | -
psicoselysine transport via proton symport (periplasm) | H+ [periplasm] + psicoselysine [periplasm] => psicoselysine [cytosol] + H+ [cytosol] | several | - | - | -
Indole transport via proton symport; irreversible (periplasm) | Indole [cytosol] + H+ [cytosol] => Indole [periplasm] + H+ [periplasm] | several | - | UM146_15045 | -
3-(3-hydroxyphenyl)propionate transport via proton symport; reversible (periplasm) | 3-(3-hydroxy-phenyl)propionate [periplasm] + H+ [periplasm] <=> H+ [cytosol] + 3-(3-hydroxy-phenyl)propionate [cytosol] | several | - | - | -

Subsystem: Transport